Fatty acid biosynthesis - Streptococcus suis 05ZYH33 (serotype 2)
KEGG pathway ssu00061
Organism: Streptococcus suis 05ZYH33 (serotype 2) (Prokaryotes > Bacteria > Bacilli > Streptococcus)
Genes are placed on KEGG's reference pathway by orthology. The organism may not use every step.
Class: Metabolism > Lipid metabolism

[Fatty acid biosynthesis, elongation (module M00083, complete in this genome)]
(1) Acetyl-[acyl-carrier protein] + Malonyl-[acyl-carrier protein] => Acetoacetyl-[acp]. Acetyl-[acyl-carrier protein] + Malonyl-[acyl-carrier protein] <=> Acetoacetyl-[acp] + CO2 + Acyl-carrier protein (R04355, EC 2.3.1.179). Catalysed by 3-oxoacyl-[acyl-carrier-protein] synthase II: SSU05_1802.
(2) Acetoacetyl-[acp] <=> (3R)-3-Hydroxybutanoyl-[acyl-carrier protein]. (3R)-3-Hydroxybutanoyl-[acyl-carrier protein] + NADP+ <=> Acetoacetyl-[acp] + NADPH + H+ (R04533, EC 1.1.1.100). Catalysed by 3-oxoacyl-[acyl-carrier protein] reductase: SSU05_1587, SSU05_1803.
(3) (3R)-3-Hydroxybutanoyl-[acyl-carrier protein] <=> But-2-enoyl-[acyl-carrier protein]. (3R)-3-Hydroxybutanoyl-[acyl-carrier protein] <=> But-2-enoyl-[acyl-carrier protein] + H2O (R04428, EC 4.2.1.59). Catalysed by 3-hydroxyacyl-[acyl-carrier-protein] dehydratase: SSU05_1800.
(4) But-2-enoyl-[acyl-carrier protein] <=> Butyryl-[acp]. Butyryl-[acp] + NAD+ <=> But-2-enoyl-[acyl-carrier protein] + NADH + H+ (R04429, EC 1.3.1.9). Catalysed by enoyl-[acyl-carrier protein] reductase II: SSU05_1805.
(5) Butyryl-[acp] + Malonyl-[acyl-carrier protein] => 3-Oxohexanoyl-[acp]. Butyryl-[acp] + Malonyl-[acyl-carrier protein] <=> 3-Oxohexanoyl-[acp] + CO2 + Acyl-carrier protein (R04952, EC 2.3.1.179). Catalysed by 3-oxoacyl-[acyl-carrier-protein] synthase II: SSU05_1802.
(6) 3-Oxohexanoyl-[acp] <=> (3R)-3-Hydroxyhexanoyl-[acyl-carrier protein]. (3R)-3-Hydroxyhexanoyl-[acyl-carrier protein] + NADP+ <=> 3-Oxohexanoyl-[acp] + NADPH + H+ (R04953, EC 1.1.1.100). Catalysed by 3-oxoacyl-[acyl-carrier protein] reductase: SSU05_1587, SSU05_1803.
(7) (3R)-3-Hydroxyhexanoyl-[acyl-carrier protein] <=> trans-Hex-2-enoyl-[acp]. (3R)-3-Hydroxyhexanoyl-[acyl-carrier protein] <=> trans-Hex-2-enoyl-[acp] + H2O (R04954, EC 4.2.1.59). Catalysed by 3-hydroxyacyl-[acyl-carrier-protein] dehydratase: SSU05_1800.
(8) trans-Hex-2-enoyl-[acp] <=> Hexanoyl-[acp]. Hexanoyl-[acp] + NAD+ <=> trans-Hex-2-enoyl-[acp] + NADH + H+ (R04955, EC 1.3.1.9). Catalysed by enoyl-[acyl-carrier protein] reductase II: SSU05_1805.
(9) Hexanoyl-[acp] + Malonyl-[acyl-carrier protein] => 3-Oxooctanoyl-[acp]. Hexanoyl-[acp] + Malonyl-[acyl-carrier protein] <=> 3-Oxooctanoyl-[acp] + CO2 + Acyl-carrier protein (R04957, EC 2.3.1.179). Catalysed by 3-oxoacyl-[acyl-carrier-protein] synthase II: SSU05_1802.
(10) 3-Oxooctanoyl-[acp] <=> (3R)-3-Hydroxyoctanoyl-[acyl-carrier protein]. (3R)-3-Hydroxyoctanoyl-[acyl-carrier protein] + NADP+ <=> 3-Oxooctanoyl-[acp] + NADPH + H+ (R04536, EC 1.1.1.100). Catalysed by 3-oxoacyl-[acyl-carrier protein] reductase: SSU05_1587, SSU05_1803.
(11) (3R)-3-Hydroxyoctanoyl-[acyl-carrier protein] <=> trans-Oct-2-enoyl-[acp]. (3R)-3-Hydroxyoctanoyl-[acyl-carrier protein] <=> trans-Oct-2-enoyl-[acp] + H2O (R04537, EC 4.2.1.59). Catalysed by 3-hydroxyacyl-[acyl-carrier-protein] dehydratase: SSU05_1800.
(12) trans-Oct-2-enoyl-[acp] <=> Octanoyl-[acp]. Octanoyl-[acp] + NAD+ <=> trans-Oct-2-enoyl-[acp] + NADH + H+ (R04958, EC 1.3.1.9). Catalysed by enoyl-[acyl-carrier protein] reductase II: SSU05_1805.
(13) Octanoyl-[acp] + Malonyl-[acyl-carrier protein] => 3-Oxodecanoyl-[acp]. Octanoyl-[acp] + Malonyl-[acyl-carrier protein] <=> 3-Oxodecanoyl-[acp] + CO2 + Acyl-carrier protein (R04960, EC 2.3.1.179). Catalysed by 3-oxoacyl-[acyl-carrier-protein] synthase II: SSU05_1802.
(14) 3-Oxodecanoyl-[acp] <=> (3R)-3-Hydroxydecanoyl-[acyl-carrier protein]. (3R)-3-Hydroxydecanoyl-[acyl-carrier protein] + NADP+ <=> 3-Oxodecanoyl-[acp] + NADPH (R04534, EC 1.1.1.100). Catalysed by 3-oxoacyl-[acyl-carrier protein] reductase: SSU05_1587, SSU05_1803.
(15) (3R)-3-Hydroxydecanoyl-[acyl-carrier protein] <=> trans-Dec-2-enoyl-[acp]. (3R)-3-Hydroxydecanoyl-[acyl-carrier protein] <=> trans-Dec-2-enoyl-[acp] + H2O (R04535, EC 4.2.1.59). Catalysed by 3-hydroxyacyl-[acyl-carrier-protein] dehydratase: SSU05_1800.
(16) trans-Dec-2-enoyl-[acp] <=> Decanoyl-[acp]. Decanoyl-[acp] + NAD+ <=> trans-Dec-2-enoyl-[acp] + NADH + H+ (R04961, EC 1.3.1.9). Catalysed by enoyl-[acyl-carrier protein] reductase II: SSU05_1805.
(17) Decanoyl-[acp] + Malonyl-[acyl-carrier protein] => 3-Oxododecanoyl-[acp]. Decanoyl-[acp] + Malonyl-[acyl-carrier protein] <=> 3-Oxododecanoyl-[acp] + CO2 + Acyl-carrier protein (R04963, EC 2.3.1.179). Catalysed by 3-oxoacyl-[acyl-carrier-protein] synthase II: SSU05_1802.
(18) 3-Oxododecanoyl-[acp] <=> (3R)-3-Hydroxydodecanoyl-[acyl-carrier protein]. (3R)-3-Hydroxydodecanoyl-[acyl-carrier protein] + NADP+ <=> 3-Oxododecanoyl-[acp] + NADPH + H+ (R04964, EC 1.1.1.100). Catalysed by 3-oxoacyl-[acyl-carrier protein] reductase: SSU05_1587, SSU05_1803.
(19) (3R)-3-Hydroxydodecanoyl-[acyl-carrier protein] <=> trans-Dodec-2-enoyl-[acp]. (3R)-3-Hydroxydodecanoyl-[acyl-carrier protein] <=> trans-Dodec-2-enoyl-[acp] + H2O (R04965, EC 4.2.1.59). Catalysed by 3-hydroxyacyl-[acyl-carrier-protein] dehydratase: SSU05_1800.
(20) trans-Dodec-2-enoyl-[acp] <=> Dodecanoyl-[acyl-carrier protein]. Dodecanoyl-[acyl-carrier protein] + NAD+ <=> trans-Dodec-2-enoyl-[acp] + NADH + H+ (R04724, EC 1.3.1.9). Catalysed by enoyl-[acyl-carrier protein] reductase II: SSU05_1805.
(21) Dodecanoyl-[acyl-carrier protein] + Malonyl-[acyl-carrier protein] => 3-Oxotetradecanoyl-[acp]. Dodecanoyl-[acyl-carrier protein] + Malonyl-[acyl-carrier protein] <=> 3-Oxotetradecanoyl-[acp] + CO2 + Acyl-carrier protein (R04726, EC 2.3.1.179). Catalysed by 3-oxoacyl-[acyl-carrier-protein] synthase II: SSU05_1802.
(22) 3-Oxotetradecanoyl-[acp] <=> (3R)-3-Hydroxytetradecanoyl-[acyl-carrier protein]. (3R)-3-Hydroxytetradecanoyl-[acyl-carrier protein] + NADP+ <=> 3-Oxotetradecanoyl-[acp] + NADPH + H+ (R04566, EC 1.1.1.100). Catalysed by 3-oxoacyl-[acyl-carrier protein] reductase: SSU05_1587, SSU05_1803.
(23) (3R)-3-Hydroxytetradecanoyl-[acyl-carrier protein] <=> trans-Tetradec-2-enoyl-[acp]. (3R)-3-Hydroxytetradecanoyl-[acyl-carrier protein] <=> trans-Tetradec-2-enoyl-[acp] + H2O (R04568, EC 4.2.1.59). Catalysed by 3-hydroxyacyl-[acyl-carrier-protein] dehydratase: SSU05_1800.
(24) trans-Tetradec-2-enoyl-[acp] <=> Tetradecanoyl-[acp]. Tetradecanoyl-[acp] + NAD+ <=> trans-Tetradec-2-enoyl-[acp] + NADH + H+ (R04966, EC 1.3.1.9). Catalysed by enoyl-[acyl-carrier protein] reductase II: SSU05_1805.
(25) Tetradecanoyl-[acp] + Malonyl-[acyl-carrier protein] => 3-Oxohexadecanoyl-[acp]. Tetradecanoyl-[acp] + Malonyl-[acyl-carrier protein] <=> 3-Oxohexadecanoyl-[acp] + CO2 + Acyl-carrier protein (R04968, EC 2.3.1.179). Catalysed by 3-oxoacyl-[acyl-carrier-protein] synthase II: SSU05_1802.
(26) 3-Oxohexadecanoyl-[acp] <=> (3R)-3-Hydroxypalmitoyl-[acyl-carrier protein]. (3R)-3-Hydroxypalmitoyl-[acyl-carrier protein] + NADP+ <=> 3-Oxohexadecanoyl-[acp] + NADPH + H+ (R04543, EC 1.1.1.100). Catalysed by 3-oxoacyl-[acyl-carrier protein] reductase: SSU05_1587, SSU05_1803.
(27) (3R)-3-Hydroxypalmitoyl-[acyl-carrier protein] <=> trans-Hexadec-2-enoyl-[acp]. (3R)-3-Hydroxypalmitoyl-[acyl-carrier protein] <=> trans-Hexadec-2-enoyl-[acp] + H2O (R04544, EC 4.2.1.59). Catalysed by 3-hydroxyacyl-[acyl-carrier-protein] dehydratase: SSU05_1800.
(28) trans-Hexadec-2-enoyl-[acp] <=> Hexadecanoyl-[acp]. Hexadecanoyl-[acp] + NAD+ <=> trans-Hexadec-2-enoyl-[acp] + NADH + H+ (R04969, EC 1.3.1.9). Catalysed by enoyl-[acyl-carrier protein] reductase II: SSU05_1805.

[Fatty acid biosynthesis, initiation (module M00082, complete in this genome)]
(1) Acetyl-CoA <=> Malonyl-CoA. ATP + Acetyl-CoA + HCO3- <=> ADP + Orthophosphate + Malonyl-CoA (R00742, EC 6.4.1.2). Catalysed by acetyl-CoA carboxylase, biotin carboxylase subunit: SSU05_1799; acetyl-CoA carboxylase carboxyl transferase subunit alpha: SSU05_1796; acetyl-CoA carboxylase carboxyl transferase subunit beta: SSU05_1797; acetyl-CoA carboxylase biotin carboxyl carrier protein: SSU05_1801.
(2) Malonyl-CoA => Malonyl-[acyl-carrier protein]. Malonyl-CoA + Acyl-carrier protein <=> CoA + Malonyl-[acyl-carrier protein] (R01626, EC 2.3.1.39). Catalysed by [acyl-carrier-protein] S-malonyltransferase: SSU05_1804.
(3) From the substrate of step 1: Acetyl-CoA => Acetyl-[acyl-carrier protein]. Reaction R01624. No gene is listed for this step.
(4) Acetyl-[acyl-carrier protein] + Malonyl-[acyl-carrier protein] => Acetoacetyl-[acp]. Reaction R04355 (SSU05_1802), as in step 1 of module M00083.
- Alternative to steps 3-4: Acetyl-CoA + Malonyl-[acyl-carrier protein] => Acetoacetyl-[acp]. Acetyl-CoA + Malonyl-[acyl-carrier protein] <=> Acetoacetyl-[acp] + CoA + CO2 (R10707, EC 2.3.1.180). Catalysed by 3-oxoacyl-[acyl-carrier-protein] synthase III: SSU05_1807.

[Further reactions]
- Acyl-[acyl-carrier protein] + Malonyl-[acyl-carrier protein] => 3-Oxoacyl-[acyl-carrier protein]. Acyl-[acyl-carrier protein] + Malonyl-[acyl-carrier protein] <=> 3-Oxoacyl-[acyl-carrier protein] + CO2 + Acyl-carrier protein (R02768, EC 2.3.1.179). Catalysed by 3-oxoacyl-[acyl-carrier-protein] synthase II: SSU05_1802.
- 3-Oxoacyl-[acyl-carrier protein] <=> (3R)-3-Hydroxyacyl-[acyl-carrier protein]. (3R)-3-Hydroxyacyl-[acyl-carrier protein] + NADP+ <=> 3-Oxoacyl-[acyl-carrier protein] + NADPH + H+ (R02767, EC 1.1.1.100). Catalysed by 3-oxoacyl-[acyl-carrier protein] reductase: SSU05_1587, SSU05_1803.
- (3R)-3-Hydroxyacyl-[acyl-carrier protein] <=> trans-2,3-Dehydroacyl-[acyl-carrier protein]. (3R)-3-Hydroxyacyl-[acyl-carrier protein] <=> trans-2,3-Dehydroacyl-[acyl-carrier protein] + H2O (R10208, EC 4.2.1.59). Catalysed by 3-hydroxyacyl-[acyl-carrier-protein] dehydratase: SSU05_1800.
- trans-2,3-Dehydroacyl-[acyl-carrier protein] <=> Acyl-[acyl-carrier protein]. Acyl-[acyl-carrier protein] + NAD+ <=> trans-2,3-Dehydroacyl-[acyl-carrier protein] + NADH + H+ (R01403, EC 1.3.1.9). Catalysed by enoyl-[acyl-carrier protein] reductase II: SSU05_1805.
- Hexadecanoyl-[acp] + Malonyl-[acyl-carrier protein] => 3-Oxostearoyl-[acp]. Hexadecanoyl-[acp] + Malonyl-[acyl-carrier protein] <=> 3-Oxostearoyl-[acp] + Acyl-carrier protein + CO2 (R07762, EC 2.3.1.179). Catalysed by 3-oxoacyl-[acyl-carrier-protein] synthase II: SSU05_1802.
- 3-Oxostearoyl-[acp] <=> (3R)-3-Hydroxyoctadecanoyl-[acyl-carrier protein]. 3-Oxostearoyl-[acp] + NADPH + H+ <=> (3R)-3-Hydroxyoctadecanoyl-[acyl-carrier protein] + NADP+ (R07763, EC 1.1.1.100). Catalysed by 3-oxoacyl-[acyl-carrier protein] reductase: SSU05_1587, SSU05_1803.
- (3R)-3-Hydroxyoctadecanoyl-[acyl-carrier protein] <=> (2E)-Octadecenoyl-[acp]. (3R)-3-Hydroxyoctadecanoyl-[acyl-carrier protein] <=> (2E)-Octadecenoyl-[acp] + H2O (R07764, EC 2.3.1.-, 4.2.1.-). Catalysed by 3-hydroxyacyl-[acyl-carrier-protein] dehydratase: SSU05_1800.
- (2E)-Octadecenoyl-[acp] <=> Octadecanoyl-[acyl-carrier protein]. (2E)-Octadecenoyl-[acp] + NADH + H+ <=> Octadecanoyl-[acyl-carrier protein] + NAD+ (R07765, EC 1.3.1.9). Catalysed by enoyl-[acyl-carrier protein] reductase II: SSU05_1805.
- trans-Dec-2-enoyl-[acp] <=> cis-Dec-3-enoyl-[acp] (R07639, EC 5.3.3.14). Catalysed by trans-2-decenoyl-[acyl-carrier protein] isomerase: SSU05_1809.

[Other genes on the map]
- SSU05_0025: Acyl carrier protein [K02078]
- SSU05_1806: Acyl carrier protein [K02078]

[Modules complete in this genome]
- Fatty acid biosynthesis, initiation (M00082)
- Fatty acid biosynthesis, elongation (M00083)
